Glycolysis / Gluconeogenesis - Agathobacter rectalis M104/1
KEGG pathway era00010
Organism: Agathobacter rectalis M104/1 (Prokaryotes > Bacteria > Clostridia > Agathobacter)
Genes are placed on KEGG's reference pathway by orthology. The organism may not use every step.
Class: Metabolism > Carbohydrate metabolism

Glycolysis (Embden-Meyerhof pathway), glucose => pyruvate (module M00001, complete in this genome)
(1) alpha-D-Glucose => alpha-D-Glucose 6-phosphate. ATP + alpha-D-Glucose <=> ADP + alpha-D-Glucose 6-phosphate (R01786, EC 2.7.1.2). Catalysed by glucokinase: ERE_11290.
(2) alpha-D-Glucose 6-phosphate <=> D-Fructose 6-phosphate (R13199, EC 5.3.1.9). Catalysed by glucose-6-phosphate isomerase: ERE_04380.
(3) D-Fructose 6-phosphate => D-Fructose 1,6-bisphosphate. ATP + D-Fructose 6-phosphate <=> ADP + D-Fructose 1,6-bisphosphate (R00756, EC 2.7.1.11). Catalysed by 6-phosphofructokinase 1: ERE_20590; ATP-dependent phosphofructokinase / diphosphate-dependent phosphofructokinase: ERE_06040, ERE_05110.
(4) D-Fructose 1,6-bisphosphate <=> Glycerone phosphate + D-Glyceraldehyde 3-phosphate (R01068, EC 4.1.2.13). Catalysed by fructose-bisphosphate aldolase, class II: ERE_22870.
(5) Glycerone phosphate <=> D-Glyceraldehyde 3-phosphate. D-Glyceraldehyde 3-phosphate <=> Glycerone phosphate (R01015, EC 5.3.1.1). Catalysed by triosephosphate isomerase (TIM): ERE_15610.
(6) D-Glyceraldehyde 3-phosphate <=> 3-Phospho-D-glyceroyl phosphate. D-Glyceraldehyde 3-phosphate + Orthophosphate + NAD+ <=> 3-Phospho-D-glyceroyl phosphate + NADH + H+ (R01061, EC 1.2.1.12). Catalysed by glyceraldehyde 3-phosphate dehydrogenase (phosphorylating): ERE_15630.
(7) 3-Phospho-D-glyceroyl phosphate <=> 3-Phospho-D-glycerate. ATP + 3-Phospho-D-glycerate <=> ADP + 3-Phospho-D-glyceroyl phosphate (R01512, EC 2.7.2.3). Catalysed by phosphoglycerate kinase: ERE_15620.
(8) 3-Phospho-D-glycerate <=> 2-Phospho-D-glycerate. 2-Phospho-D-glycerate <=> 3-Phospho-D-glycerate (R01518, EC 5.4.2.11, 5.4.2.12). Catalysed by 2,3-bisphosphoglycerate-dependent phosphoglycerate mutase: ERE_23550; 2,3-bisphosphoglycerate-independent phosphoglycerate mutase: ERE_15600.
(9) 2-Phospho-D-glycerate <=> Phosphoenolpyruvate. 2-Phospho-D-glycerate <=> Phosphoenolpyruvate + H2O (R00658, EC 4.2.1.11). Catalysed by enolase 1/2/3: ERE_09730.
(10) Phosphoenolpyruvate => Pyruvate. ATP + Pyruvate <=> ADP + Phosphoenolpyruvate (R00200, EC 2.7.1.40). Catalysed by pyruvate kinase: ERE_13640.

Gluconeogenesis, oxaloacetate => fructose-6P (module M00003, complete in this genome)
(1) Oxaloacetate => Phosphoenolpyruvate. ATP + Oxaloacetate <=> ADP + Phosphoenolpyruvate + CO2 (R00341, EC 4.1.1.49). Catalysed by phosphoenolpyruvate carboxykinase (ATP): ERE_31990.
(2) Phosphoenolpyruvate <=> 2-Phospho-D-glycerate. Reaction R00658 (ERE_09730), as in step 9 of module M00001.
(3) 2-Phospho-D-glycerate <=> 3-Phospho-D-glycerate. Reaction R01518 (ERE_23550, ERE_15600), as in step 8 of module M00001.
(4) 3-Phospho-D-glycerate <=> 3-Phospho-D-glyceroyl phosphate. Reaction R01512 (ERE_15620), as in step 7 of module M00001.
(5) 3-Phospho-D-glyceroyl phosphate <=> D-Glyceraldehyde 3-phosphate. Reaction R01061 (ERE_15630), as in step 6 of module M00001.
(6) D-Glyceraldehyde 3-phosphate <=> Glycerone phosphate. Reaction R01015 (ERE_15610), as in step 5 of module M00001.
(7) Glycerone phosphate + D-Glyceraldehyde 3-phosphate <=> D-Fructose 1,6-bisphosphate. Reaction R01068 (ERE_22870), as in step 4 of module M00001.
(8) D-Fructose 1,6-bisphosphate => D-Fructose 6-phosphate. D-Fructose 1,6-bisphosphate + H2O <=> D-Fructose 6-phosphate + Orthophosphate (R00762, EC 3.1.3.11). Catalysed by fructose-1,6-bisphosphatase III: ERE_16260, ERE_21800.

Further reactions
Pyruvate <=> Acetyl-CoA. 2 Reduced ferredoxin + Acetyl-CoA + CO2 + 2 H+ <=> 2 Oxidized ferredoxin + Pyruvate + CoA (R01196, EC 1.2.7.1). Catalysed by pyruvate-ferredoxin/flavodoxin oxidoreductase: ERE_16120.
alpha-D-Glucose <=> beta-D-Glucose (R01602, EC 5.1.3.3). Catalysed by aldose 1-epimerase: ERE_25980.
beta-D-Glucose => beta-D-Glucose 6-phosphate. ATP + beta-D-Glucose <=> ADP + beta-D-Glucose 6-phosphate (R01600, EC 2.7.1.2). Catalysed by glucokinase: ERE_11290.
alpha-D-Glucose 6-phosphate <=> beta-D-Glucose 6-phosphate (R02739, EC 5.3.1.9). Catalysed by glucose-6-phosphate isomerase: ERE_04380.
alpha-D-Glucose 6-phosphate <=> beta-D-Fructose 6-phosphate (R02740, EC 5.3.1.9). Catalysed by glucose-6-phosphate isomerase: ERE_04380.
D-Fructose 6-phosphate <=> D-Fructose 1,6-bisphosphate. Diphosphate + D-Fructose 6-phosphate <=> Orthophosphate + D-Fructose 1,6-bisphosphate (R00764, EC 2.7.1.90). Catalysed by ATP-dependent phosphofructokinase / diphosphate-dependent phosphofructokinase: ERE_06040, ERE_05110.
Pyruvate <=> Phosphoenolpyruvate. ATP + Pyruvate + Orthophosphate <=> AMP + Phosphoenolpyruvate + Diphosphate (R00206, EC 2.7.9.1). Catalysed by pyruvate, orthophosphate dikinase: ERE_28690.
(S)-Lactate <=> Pyruvate. (S)-Lactate + NAD+ <=> Pyruvate + NADH + H+ (R00703, EC 1.1.1.27). Catalysed by L-lactate dehydrogenase: ERE_06110.
D-Glucose 1-phosphate <=> alpha-D-Glucose 6-phosphate (R00959, EC 5.4.2.2). Catalysed by phosphoglucomutase: ERE_08670.
D-Glucose => alpha-D-Glucose 6-phosphate. Protein N(pi)-phospho-L-histidine + D-Glucose <=> Protein histidine + alpha-D-Glucose 6-phosphate (R02738, EC 2.7.1.199). Catalysed by glucose PTS system EIICBA or EIICB component: ERE_16560.
Salicin 6-phosphate => beta-D-Glucose 6-phosphate. Salicin 6-phosphate + H2O <=> Salicyl alcohol + beta-D-Glucose 6-phosphate (R05134, EC 3.2.1.86). Catalysed by 6-phospho-beta-glucosidase: ERE_29990.
Arbutin 6-phosphate => beta-D-Glucose 6-phosphate. Arbutin 6-phosphate + H2O <=> Hydroquinone + beta-D-Glucose 6-phosphate (R05133, EC 3.2.1.86). Catalysed by 6-phospho-beta-glucosidase: ERE_29990.

Modules complete in this genome
Glycolysis, core module involving three-carbon compounds (M00002)
Gluconeogenesis, oxaloacetate => fructose-6P (M00003)
Glycolysis (Embden-Meyerhof pathway), glucose => pyruvate (M00001)
Pyruvate oxidation, pyruvate => acetyl-CoA (M00307)
